A KEGG organism pathway
Organism: Bordetella parapertussis Bpp5 (Prokaryotes > Bacteria > Betaproteobacteria > Bordetella)
Projected from a reference pathway through KEGG orthologs, so not all of it need apply to this organism.
Only part of this genome's gene assignments is listed here.

[Reactions]
* Chorismate => Anthranilate. Chorismate + L-Glutamine <=> Anthranilate + Pyruvate + L-Glutamate (R00986, EC 4.1.3.27). Catalysed by anthranilate synthase component I: trpE (BN117_4226); anthranilate synthase component II: trpG (BN117_4227).

This pathway is Phenazine biosynthesis - Bordetella parapertussis Bpp5.
KEGG pathway bpar00405
Class: Metabolism > Biosynthesis of other secondary metabolites
